NT5014 (franciscozorrilla/melanie_screen_GEMs): Butanoate metabolism
Organism: an organism or community that the file does not name
3 reactions and 1 gene.
The model file names no subsystems; reactions are grouped by the subsystem or pathway that their identifiers have in BiGG, VMH, KEGG or MetaCyc, so a group may be only a fragment of its pathway.

- ATP + Butyrate (n-C4:0) => ADP + Butanoyl phosphate in the cytosol. Butyrate kinase (EC 2.7.2.7), encoded by NZ_DS499579_1_69.
- Butanoyl-CoA + Phosphate <=> CoA + Butanoyl phosphate in the cytosol. Phosphate butyryltransferase (EC 2.3.1.19), no gene assigned.
- CO2 + H2O <=> H+ + Bicarbonate in the cytosol. HCO3 equilibration reaction (EC 4.2.1.1), spontaneous (no gene).